Organism: Homo sapiens
Category: Metabolic

Steps
1. NADH + Dihydroxyacetone phosphate + Hydrogen Ion => NAD + Glycerol 3-phosphate; enzyme: Glycerol-3-phosphate dehydrogenase [NAD(+)], cytoplasmic (GPD1)
2. Decanoyl-CoA + Glycerol 3-phosphate => Coenzyme A + LPA(10:0/0:0); enzyme: Glycerol-3-phosphate acyltransferase 1, mitochondrial (GPAM)
3. Lauroyl-CoA + LPA(10:0/0:0) => Coenzyme A + PA(10:0/12:0); enzyme: 1-acyl-sn-glycerol-3-phosphate acyltransferase alpha (AGPAT1)
4. PA(10:0/12:0) + Water => DG(10:0/12:0/0:0) + Phosphate; enzyme: Phosphatidate phosphatase LPIN1 (LPIN1)
5. Anteisopentacosanoyl-CoA + DG(10:0/12:0/0:0) => Coenzyme A + TG(10:0/12:0/a-25:0); enzyme: Diacylglycerol O-acyltransferase 1 (DGAT1)

Linked pathways
Glycolysis via Dihydroxyacetone phosphate

Proteins
Glycerol-3-phosphate acyltransferase 1, mitochondrial (GPAM, Q9HCL2); Glycerol-3-phosphate dehydrogenase [NAD(+)], cytoplasmic (GPD1, P21695); 1-acyl-sn-glycerol-3-phosphate acyltransferase alpha (AGPAT1, Q99943); Diacylglycerol O-acyltransferase 1 (DGAT1, O75907); Phosphatidate phosphatase LPIN1 (LPIN1, Q14693)

Metabolites
Anteisopentacosanoyl-CoA; Coenzyme A; DG(10:0/12:0/0:0); Decanoyl-CoA; Dihydroxyacetone phosphate; Glycerol 3-phosphate; Hydrogen Ion; LPA(10:0/0:0); Lauroyl-CoA; NAD; NADH; PA(10:0/12:0); Phosphate; TG(10:0/12:0/a-25:0); Water

Summary
A triglyceride (TG, triacylglycerol, TAG, or triacylglyceride) is an ester derived from glycerol and three fatty acids. Triglycerides are the main constituents of body fat in humans and other animals, as well as vegetable fat. They are also present in the blood to enable the bidirectional transference of adipose fat and blood glucose from the liver, and are a major component of human skin oils. (Wikipedia) De novo biosynthesis of triglycerides is also known as the phosphatidic acid pathway, and it is mainly associated with the liver and adipose tissue. All membrane-localized enzymes are coloured dark green in the image. First, dihydroxyacetone phosphate (or glycerone phosphate) from glycolysis is used by the cytosolic enzyme glycerol-3-phosphate dehydrogenase [NAD(+)] to synthesize sn-glycerol 3-phosphate. Second, the mitochondrial outer membrane enzyme glycerol-3-phosphate acyltransferase esterifies an acyl-group to the sn-1 position of sn-glycerol 3-phosphate to form 1-acyl-sn-glycerol 3-phosphate (lysophosphatidic acid or LPA). The next three steps are localized to the endoplasmic reticulum membrane. The enzyme 1-acyl-sn-glycerol-3-phosphate acyltransferase converts LPA into phosphatidic acid (1,2-diacyl-sn-glycerol 3-phosphate) by esterifying an acyl-group to the sn-2 position of the glycerol backbone. Next, magnesium-dependent phosphatidate phosphatase catalyzes the conversion of phosphatidic acid into diacylglycerol. Last, the enzyme diacylglycerol O-acyltransferase synthesizes triacylglycerol from diacylglycerol and a fatty acyl-CoA.

References
PMID 18238778, PMID 21873652, PMID 16214399, PMID 8944226, PMID 24549054, PMID 7772607, PMID 14702039, PMID 17974005

Pathway: De Novo Triacylglycerol Biosynthesis TG(10:0/12:0/a-25:0) (SMP0031722, PW032621)